AGORA2 Enterococcus faecalis B939: Pyruvate metabolism
Organism: Enterococcus faecalis B939
17 reactions and 23 genes.

1. acetaldehyde dehydrogenase (acetylating), EC 1.2.1.10
   Acetaldehyde + CoA + NAD+ <=> Acetyl-CoA + H+ + NADH  (cytosol)
   Genes: SC3_RS10020 or SC3_RS13620

2. Acetyl-CoA:carbon-dioxide ligase (ADP-forming), EC 6.4.1.2
   Acetyl-CoA + Carboxybiotin-carboxyl-carrier protein => Holocarboxylase (biotin covalent bound to Lys residue of apoC) + Malonyl-CoA  (cytosol)
   Genes: SC3_RS19385 and SC3_RS19390

3. Pyruvate-flavodoxin oxidoreductase (EC 1.2.7.-), EC 1.2.7.1
   Acetyl-CoA + CO2 + Reduced ferredoxin <=> CoA + Oxidized ferredoxin + H+ + Pyruvate  (cytosol)
   Genes: SC3_RS16190 or SC3_RS17665

4. pyruvate formate lyase, EC 2.3.1.54
   CoA + Pyruvate => Acetyl-CoA + Formate  (cytosol)
   Genes: SC3_RS13565 or SC3_RS13560

5. phosphotransacetylase, EC 2.3.1.8
   Acetyl-CoA + phosphate <=> Acetyl phosphate + CoA  (cytosol)
   Genes: SC3_RS10265

6. acetate kinase, EC 2.7.2.1
   Acetate + ATP <=> Acetyl phosphate + ADP  (cytosol)
   Genes: SC3_RS15295

7. alcohol dehydrogenase (glycerol), EC 1.1.1.1
   D-Glyceraldehyde + H+ + NADH <=> Glycerol + NAD+  (cytosol)
   Genes: SC3_RS13665 or SC3_RS14560 or SC3_RS10020

8. alcohol dehydrogenase (butanol), EC 1.1.1.-
   butanol + NAD+ <=> Butanal + H+ + NADH  (cytosol)
   Genes: unknown gene and SC3_RS04950

9. Dihydroxyacetone phosphotransferase, EC 2.7.1.121
   glycerone + Phosphoenolpyruvate => Dihydroxyacetone phosphate + Pyruvate  (cytosol)
   Genes: SC3_RS12350 or SC3_RS12350 or SC3_RS12360 or SC3_RS12355

10. Methylglyoxal Synthase, EC 4.2.3.3
   Dihydroxyacetone phosphate => methylglyoxal + phosphate  (cytosol)
   Genes: SC3_RS10215

11. Lactoylglutathione Lyase, EC 4.4.1.5
   Reduced glutathione + methylglyoxal => (R)-S-lactoylglutathionate(1-)  (cytosol)
   Genes: SC3_RS11275

12. Hydroxyacylglutathione Hydrolase, EC 3.1.2.6
   H2O + (R)-S-lactoylglutathionate(1-) => Reduced glutathione + H+ + D-lactate  (cytosol)
   Genes: SC3_RS17235

13. Lactaldehyde Dehydrogenase, EC 1.2.1.22
   H2O + (S)-lactaldehyde + NAD+ => 2 H+ + L-lactate + NADH  (cytosol)
   Genes: SC3_RS05230

14. L-Lactate dehydrogenase, irreversible
   2 Ferricytochrome c + L-lactate => 2 Ferrocytochrome C + 2 H+ + Pyruvate  (cytosol)
   Genes: SC3_RS05235 or SC3_RS08810

15. L-Lactate dehydrogenase (ubiquinone), EC 1.1.2.3
   L-lactate + Ubiquinone-8 => Pyruvate + Ubiquinol-8  (cytosol)
   Genes: SC3_RS08810 or SC3_RS05235

16. L-Lactate dehydrogenase (menaquinone), EC 1.1.2.3
   L-lactate + Menaquinone 8 => Menaquinol 8 + Pyruvate  (cytosol)
   Genes: SC3_RS05235 or SC3_RS08810

17. Malic Enzyme (NADP), EC 1.1.1.40
   L-malate + NADP+ => CO2 + NADPH + Pyruvate  (cytosol)
   Genes: SC3_RS11600

Genes: SC3_RS10020, SC3_RS13620, SC3_RS19385, SC3_RS19390, SC3_RS15295, SC3_RS13665, SC3_RS14560, SC3_RS04950, SC3_RS12350, SC3_RS12360, SC3_RS12355, SC3_RS17235, SC3_RS05230, SC3_RS11275, SC3_RS05235, SC3_RS08810, SC3_RS11600, SC3_RS10215, SC3_RS13565, SC3_RS13560, SC3_RS16190, SC3_RS17665, SC3_RS10265